AGORA2 Escherichia coli p0305293 15: Citric acid cycle
Organism: Escherichia coli p0305293 15
25 reactions and 36 genes.

1. aconitase (half-reaction A, Citrate hydro-lyase) (ACONTa), EC 4.2.1.3
   Citrate <-> cis-Aconitate + Water  (cytosol)
   Genes: ECP030529315_RS00565 or (ECP030529315_RS06925 and ECP030529315_RS06925)

2. aconitase (half-reaction B, Isocitrate hydro-lyase) (ACONTb), EC 4.2.1.3
   cis-Aconitate + Water <-> Isocitrate  (cytosol)
   Genes: ECP030529315_RS00565 or (ECP030529315_RS06925 and ECP030529315_RS06925)

3. isocitrate dehydrogenase NAD irreversible (ICDHxi)
   Isocitrate + Nicotinamide adenine dinucleotide -> 2-Oxoglutarate + Carbon dioxide + Nicotinamide adenine dinucleotide - reduced  (cytosol)

4. 2-oxoglutarate dehydrogenase (r0163c), EC 1.2.4.2
   2-Oxoglutarate + proton + Thiamine diphosphate -> 3-Carboxy-1-hydroxypropyl-ThPP + Carbon dioxide  (cytosol)
   Genes: 1116102.3.111_13.peg or 1116102.3.2562_11.peg or 1116102.3.2563_12.peg

5. 3-Carboxy-1-hydroxypropyl-ThPP:lipoamide (3CARLPDH), EC 1.2.4.2
   3-Carboxy-1-hydroxypropyl-ThPP + lipoamide <-> S-Succinyldihydrolipoamide + Thiamine diphosphate  (cytosol)
   Genes: 1116102.3.111_13.peg or 1116102.3.2562_11.peg or 1116102.3.2563_12.peg

6. Isocitrate Dehydrogenase (NADP) (ICDHy), EC 1.1.1.42
   Isocitrate + Nicotinamide adenine dinucleotide phosphate -> 2-Oxoglutarate + Carbon dioxide + Nicotinamide adenine dinucleotide phosphate - reduced  (cytosol)
   Genes: 1116102.3.1249_7.peg

7. Isocitrate lyase (ICL), EC 4.1.3.1
   Isocitrate -> glyoxylate + Succinate  (cytosol)
   Genes: 1116102.3.4389_41.peg or 1116102.3.5027_41.peg

8. succinate dehydrogenase (SUCD1i)
   Flavin adenine dinucleotide oxidized + Succinate -> Flavin adenine dinucleotide reduced + Fumarate  (cytosol)

9. fumarate reductase (FRD2), EC 1.3.99.1
   Fumarate + Menaquinol 8 -> Menaquinone 8 + Succinate  (cytosol)
   Genes: 1116102.3.2561_23.peg or 1116102.3.4543_26.peg or 1116102.3.4544_24.peg

10. Malate dehydrogenase (menaquinone 8 as acceptor) (MDH3), EC 1.1.5.4
   L-malate + Menaquinone 8 -> Menaquinol 8 + Oxaloacetate  (cytosol)
   Genes: 1116102.3.2365_40.peg

11. Malate Dehydrogenase (MDH), EC 1.1.1.299, 1.1.1.37
   L-malate + Nicotinamide adenine dinucleotide <-> proton + Nicotinamide adenine dinucleotide - reduced + Oxaloacetate  (cytosol)
   Genes: 1116102.3.3579_38.peg or 1116102.3.789_38.peg

12. Oxaloacetate synthase, reversible (OAASr), EC 2.3.3.1, 2.3.3.3, 4.1.3.7
   Citrate + Coenzyme A + proton <-> Acetyl-CoA + Water + Oxaloacetate  (cytosol)
   Genes: 1116102.3.2556.peg

13. phosphoenolpyruvate carboxykinase (PPCK), EC 4.1.1.49
   ATP + Oxaloacetate -> ADP + Carbon dioxide + Phosphoenolpyruvate  (cytosol)

14. succinate dehydrogenase (irreversible) (menaquinone8) (SUCDimq)
   Menaquinone 8 + Succinate -> Fumarate + Menaquinol 8  (cytosol)
   Genes: 1116102.3.2558_29.peg or 1116102.3.2559_33.peg or 1116102.3.2560_27.peg

15. fumarate reductase (FRD3), EC 1.3.99.1
   2-Demethylmenaquinol 8 + Fumarate -> 2-Demethylmenaquinone 8 + Succinate  (cytosol)
   Genes: 1116102.3.2561_23.peg or 1116102.3.4543_26.peg or 1116102.3.4544_24.peg

16. succinate dehydrogenase (irreversible) (SUCDi), EC 1.3.5.2
   Ubiquinone-8 + Succinate -> Fumarate + Ubiquinol-8  (cytosol)
   Genes: 1116102.3.2558_29.peg or 1116102.3.2559_33.peg or 1116102.3.2560_27.peg

17. fumarate reductase (FRD7), EC 1.3.99.1
   Fumarate + Ubiquinol-8 -> Ubiquinone-8 + Succinate  (cytosol)

18. succinyl-CoA synthetase (ADP-forming) (SUCOAS), EC 6.2.1.5
   ATP + Coenzyme A + Succinate <-> ADP + hydrogenphosphate + Succinyl-CoA  (cytosol)
   Genes: 1116102.3.2564_21.peg or 1116102.3.2565_20.peg

19. succinyl-CoA:enzyme N6-(dihydrolipoyl)lysine S-succinyltransferase, irreversible (r0556ci)
   dihydrolipoamide + Succinyl-CoA -> S-Succinyldihydrolipoamide + Coenzyme A  (cytosol)
   Genes: 1116102.3.111_13.peg or 1116102.3.2562_11.peg or 1116102.3.2563_12.peg

20. Fumarase (FUM), EC 4.2.1.2
   Fumarate + Water <-> L-malate  (cytosol)
   Genes: 1116102.3.1736_36.peg or 1116102.3.1737_34.peg or 1116102.3.4509_35.peg or 1116102.3.4527_36.peg

21. (S)-Malate:FAD oxidoreductase, irreversible (MALFADOi)
   Flavin adenine dinucleotide oxidized + L-malate -> Flavin adenine dinucleotide reduced + Oxaloacetate  (cytosol)
   Genes: ECP030529315_RS11870

22. Malate dehydrogenase (ubiquinone 8 as acceptor) (MDH2), EC 1.1.5.4
   L-malate + Ubiquinone-8 -> Oxaloacetate + Ubiquinol-8  (cytosol)
   Genes: 1116102.3.2365_40.peg

23. malic enzyme (NAD) (ME1), EC 1.1.1.38
   L-malate + Nicotinamide adenine dinucleotide -> Carbon dioxide + Nicotinamide adenine dinucleotide - reduced + Pyruvate  (cytosol)
   Genes: ECP030529315_RS19295

24. Citrate Lyase (CITL), EC 4.1.3.6
   Citrate -> Acetate + Oxaloacetate  (cytosol)
   Genes: ECP030529315_RS02870 or ECP030529315_RS02865 or ECP030529315_RS02875

25. succinate dehyrdogenase (SUCD4), EC 1.3.99.1
   Flavin adenine dinucleotide reduced + Ubiquinone-8 <-> Flavin adenine dinucleotide oxidized + Ubiquinol-8  (cytosol)
   Genes: ((ECP030529315_RS23210 or ECP030529315_RS22955 or ECP030529315_RS12870) and (ECP030529315_RS12875 or ECP030529315_RS22950)) or ECP030529315_RS12860 or ECP030529315_RS12865